Starch and sucrose metabolism in an organism or community that the file does not name
Subsystem of bin77.mdl (vicru93/Community-scale-metabolic-modelling-in-AD), a genome-scale metabolic model of an organism or community that the file does not name. It holds 5 reactions and 6 genes.
The model file names no subsystems; reactions are grouped by the subsystem or pathway that their identifiers have in BiGG, VMH, KEGG or MetaCyc, so a group may be only a fragment of its pathway.

1. ATP:alpha-D-glucose-1-phosphate adenylyltransferase, EC 2.7.7.27
   ATP + Glucose-1-phosphate => PPi + ADPglucose  (cytosol)
   Genes: bin77.fa_assembly.RAST.CDS.702_mRNA and bin77.fa_assembly.RAST.CDS.702
   Rhea 12121, 12123; KEGG R00948; MetaNetX MNXR140067, MNXR100243

2. Trehalose-6-phosphate phosphohydrolase, EC 3.1.3.12
   H2O + Trehalose 6-phosphate => Phosphate + TRHL  (cytosol)
   Genes: bin77.fa_assembly.RAST.CDS.99 and bin77.fa_assembly.RAST.CDS.99_mRNA
   Rhea 23423; KEGG R06228, R02778; MetaNetX MNXR104926

3. Amylomaltase (maltotriose), EC 3.2.1.20, 4.2.1.131, 2.4.1.25, 2.4.1.8
   Maltose + Amylotriose <=> D-Glucose + Maltotetraose  (cytosol)
   Genes: bin77.fa_assembly.RAST.CDS.700_mRNA and bin77.fa_assembly.RAST.CDS.700
   Rhea 21119, 27971; KEGG R07516, R01555; MetaNetX MNXR140010, MNXR140109

4. Amylomaltase (maltotetraose), EC 3.2.1.20, 4.2.1.131, 2.4.1.25, 2.4.1.8
   Maltose + Maltotetraose <=> D-Glucose + Maltopentaose  (cytosol)
   Genes: bin77.fa_assembly.RAST.CDS.700_mRNA and bin77.fa_assembly.RAST.CDS.700
   Rhea 21119, 27971; KEGG R07516, R01555; MetaNetX MNXR140010, MNXR140109

5. Amylomaltase (maltopentaose), EC 3.2.1.20, 4.2.1.131, 2.4.1.25, 2.4.1.8
   Maltose + Maltopentaose <=> D-Glucose + Maltohexaose  (cytosol)
   Genes: bin77.fa_assembly.RAST.CDS.700_mRNA and bin77.fa_assembly.RAST.CDS.700
   Rhea 21119, 27971; KEGG R07516, R01555; MetaNetX MNXR138049, MNXR140010

Genes: bin77.fa_assembly.RAST.CDS.700_mRNA, bin77.fa_assembly.RAST.CDS.700, bin77.fa_assembly.RAST.CDS.702_mRNA, bin77.fa_assembly.RAST.CDS.702, bin77.fa_assembly.RAST.CDS.99, bin77.fa_assembly.RAST.CDS.99_mRNA